Aromatic Compounds Degradation, B Ketoadipate pathway in an organism or community that the file does not name
Subsystem of AA7 (Toepfer-Lab/C7-maize-syncom), a genome-scale metabolic model of an organism or community that the file does not name. It holds 15 reactions and 26 genes.
The model file names no subsystems; reactions are grouped by the subsystem or pathway that their identifiers have in BiGG, VMH, KEGG or MetaCyc, so a group may be only a fragment of its pathway.

- 4-Hydroxybenzoate + H+ + Nicotinamide adenine dinucleotide phosphate - reduced + O2 => 3,4-Dihydroxybenzoate + H2O + Nicotinamide adenine dinucleotide phosphate in the cytosol. 4 hydroxybenzoate NADPHoxygen oxidoreductase  3 hydroxylating (EC 1.14.13.2, 1.14.13.33), encoded by WP_079227672.1.
- 3,4-Dihydroxybenzoate + O2 => Cis,cis-Butadiene-1,2,4-tricarboxylate + 2 H+ in the cytosol. Protocatechuate 3 4 dioxygenase (EC 1.13.11.3), encoded by WP_079226522.1 and WP_079226523.1.
- Cis,cis-Butadiene-1,2,4-tricarboxylate + H+ => 4-Carboxymuconolactone in the cytosol. 3 carboxy cis cis muconate cycloisomerase (EC 5.5.1.2), encoded by WP_079226697.1.
- 4-Carboxymuconolactone + H+ => 5-Oxo-4,5-dihydrofuran-2-acetate + CO2 in the cytosol. 4-CARBOXYMUCONOLACTONE-DECARBOXYLASE-RXN (EC 4.1.1.44), encoded by WP_012273983.1 or WP_027918583.1.
- Mucolactone <=> 5-Oxo-4,5-dihydrofuran-2-acetate in the cytosol. Mucolactone isomerase (EC 5.3.3.4), encoded by WP_003256111.1.
- 5-Oxo-4,5-dihydrofuran-2-acetate + H2O => 3-Oxoadipate + H+ in the cytosol. 3-oxoadipate enol-lactone hydrolase (EC 3.1.1.24), encoded by WP_079226698.1 or WP_079230109.1.
- 3-Oxoadipate + Succinyl-CoA => 3-Oxoadipyl-CoA + Succinate in the cytosol. 3-oxoadipate CoA-transferase (EC 2.8.3.6), encoded by WP_027916915.1 and WP_079227730.1.
- Benzoate + H+ + Nicotinamide adenine dinucleotide - reduced + O2 => Cis-1,2-Dihydroxycyclohexa-3,5-diene-1-carboxylate + Nicotinamide adenine dinucleotide in the cytosol. Benzoate 1,2-dioxygenase (EC 1.14.12.10), encoded by (WP_079226682.1 and WP_079228677.1 and WP_079228680.1) or (WP_079228248.1 and WP_079228249.1 and WP_079228250.1).
- Cis-1,2-Dihydroxycyclohexa-3,5-diene-1-carboxylate + Nicotinamide adenine dinucleotide => Catechol + CO2 + Nicotinamide adenine dinucleotide - reduced in the cytosol. 1,2-dihydrodihydroxybenzoate dehydrogenase (EC 1.3.1.25), encoded by WP_079228247.1.
- Catechol + O2 => Cis,cis-Muconate + 2 H+ in the cytosol. Catechol 1,2-dioxygenase; (EC 1.13.11.1), encoded by WP_079228244.1 or WP_079228688.1.
- Cis,cis-Muconate + H+ <=> Mucolactone in the cytosol. Muconate cycloisomerase (EC 5.5.1.1), encoded by WP_079228689.1.
- Coniferol + Nicotinamide adenine dinucleotide => Coniferyl aldehyde + H+ + Nicotinamide adenine dinucleotide - reduced in the cytosol. Coniferyl alcohol dehydrogenase, encoded by WP_079227528.1.
- Coniferyl aldehyde + H2O + Nicotinamide adenine dinucleotide => Ferulate + 2 H+ + Nicotinamide adenine dinucleotide - reduced in the cytosol. Coniferyl aldehyde dehydrogenase (EC 1.2.1.68), encoded by WP_079230073.1.
- 3-Dehydroshikimate => 3,4-Dihydroxybenzoate + H2O in the cytosol. Dehydroshikimate dehydratase (EC 4.2.1.118), encoded by WP_079227608.1.
- H+ + Nicotinamide adenine dinucleotide - reduced + O2 + Vanillate => 3,4-Dihydroxybenzoate + Formaldehyde + H2O + Nicotinamide adenine dinucleotide in the cytosol. Vanillateoxygen oxidoreductase  demethylating (EC 1.14.13.82), encoded by WP_079228411.1 and WP_079228681.1.

Genes: WP_027916915.1, WP_079227730.1, WP_012273983.1, WP_027918583.1, WP_079227672.1, WP_079226682.1, WP_079228677.1, WP_079228680.1, WP_079228248.1, WP_079228249.1, WP_079228250.1, WP_079228247.1, WP_079228244.1, WP_079228688.1, WP_079227528.1, WP_079230073.1, WP_079227608.1, WP_079228689.1, WP_079226697.1, WP_003256111.1, WP_079226698.1, WP_079230109.1, WP_079226522.1, WP_079226523.1, WP_079228411.1, WP_079228681.1